One subsystem of tarmodelcandida (hongzhonglu/AlphaGEM), a genome-scale metabolic model of an organism or community that the file does not name: 16 reactions and 9 genes.

- D-arabinose + NAD → D-arabinono-1,4-lactone + H+ + NADH in the cytosol. D-arabinose 1-dehydrogenase (NAD) (EC 1.1.1.116), encoded by A0A1D8PL15. PMID 17097644.
- D-arabinono-1,4-lactone + oxygen → dehydro-D-arabinono-1,4-lactone + H+ + hydrogen peroxide in the cytosol. D-arabinono-1,4-lactone oxidase (EC 1.1.3.37), encoded by O93852. PMID 10508108. model.S(601,283) curated (PR #222) | rxnDirection curated (PR #227)
- H2O + S-formylglutathione → formate + glutathione + H+ in the cytosol. S-formylglutathione hydralase (EC 3.1.2.12), encoded by A0A1D8PU04. rxnDirection curated (PR #227)
- H2O + 2-deoxy-D-glucose 6-phosphate ⇌ phosphate + 2-deoxy-D-glucose in the cytosol. 2-Deoxy-D-glucose 6-phosphate phosphohydrolase (EC 3.1.3.68), encoded by A0A1D8PPR2. added after new annotation (PR #142)
- urea ⇌ H2O + Cyanamide in the cytosol. urea hydro-lyase (cyanamide-forming) (EC 4.2.1.69), encoded by Q5ALX7. added after new annotation (PR #142)
- H2O + 4-nitrophenyl phosphate ⇌ H+ + phosphate + 4-nitrophenol in the cytosol. 4-nitrophenyl phosphate phosphohydrolase (EC 3.1.3.41), encoded by Q59WC5. added after new annotation (PR #142)
- ammonium + Acrylic acid ⇌ H2O + Acrylamide in the cytosol. Probable amidase (EC 3.5.1.4), encoded by A0A1D8PPY3. added after new annotation (PR #142)
- H2O + NAD + trans-3-Chloroallyl aldehyde ⇌ 2 H+ + NADH + trans-3-Chloroacrylic acid in the cytosol. Fatty aldehyde dehydrogenase HFD1 (EC 1.2.1.3), encoded by A0A1D8PC76. added after new annotation (PR #142) | model.S(942,3664) curated (PR #222) | model.S(947,3664) curated (PR #222)
- H2O + NAD + cis-3-Chloroallyl aldehyde ⇌ 2 H+ + NADH + cis-3-Chloroacrylic acid in the cytosol. Fatty aldehyde dehydrogenase HFD1 (EC 1.2.1.3), encoded by A0A1D8PC76. added after new annotation (PR #142) | model.S(942,3665) curated (PR #222) | model.S(947,3665) curated (PR #222)
- H2O + NAD + Chloroacetaldehyde ⇌ 2 H+ + NADH + Chloroacetic acid in the cytosol. Chloroacetaldehyde:NAD+ oxidoreductase (EC 1.2.1.3), encoded by A0A1D8PC76. added after new annotation (PR #142) | model.S(601,3666) curated (PR #222)
- H2O + NAD + Perillyl aldehyde ⇌ 2 H+ + NADH + Perillic acid in the cytosol. Aldehyde:NAD+ oxidoreductase (EC 1.2.1.3), encoded by A0A1D8PC76. added after new annotation (PR #142) | model.S(601,3667) curated (PR #222)
- H2O + methyl alpha-D-glucopyranoside ⇌ D-glucose + methanol in the cytosol. beta-glucosidase (methyl-alpha-D-glucoside) (EC 3.2.1.21), no gene assigned. added after the Biolog update (PR #149); seed:rxn09978;methyl alpha-D-glucopyranoside_C Source | MetaNetX ID curated (PR #220)
- D-arabinose + H+ + NADPH → NADP(+) + D-arabinitol in the cytosol. arabinose reductase (D-arabinose), no gene assigned. added after the Biolog update (PR #149); D-arabinose_C Source
- D-arabinose + NADP(+) → D-arabinono-1,4-lactone + H+ + NADPH in the cytosol. D-arabinose 1-dehydrogenase (NADP) (EC 1.1.1.117), encoded by A0A1D8PI24.
- acetate + H+ + Hydroquinone → H2O + 4-hydroxyphenyl acetate in the cytosol. Carboxylic ester hydrolases (EC 3.1.1.-, 3.1.1.2), no gene assigned. metabolites observed in metabolomics data (PR #156)
- H+ + 3-oxopropanoate → acetaldehyde + CO2 in the cytosol. 3-oxopropanoate carboxy-lyase (EC 4.1.1.-, 4.2.1.155), no gene assigned. metabolites observed in metabolomics data (PR #156)

Genes: O93852, A0A1D8PL15, A0A1D8PI24, A0A1D8PU04, A0A1D8PPR2, Q5ALX7, Q59WC5, A0A1D8PPY3, A0A1D8PC76

Subsystem: Alternate carbon metabolism